One subsystem of EMBL GEMs Escherichia coli O83 H1 str NRG 857C, a genome-scale metabolic model of Escherichia coli O83 H1 str NRG 857C: 16 reactions and 34 genes.
The model file names no subsystems; reactions are grouped by the subsystem or pathway that their identifiers have in BiGG, VMH, KEGG or MetaCyc, so a group may be only a fragment of its pathway.

1. Oxoglutarate dehydrogenase (dihydrolipoamide S-succinyltransferase), EC 2.3.1.61
   CoA + S Succinyldihydrolipoamide → Succinyl-CoA + Dihydrolipoamide  (cytosol)
   Genes: YP_006122394.1

2. Succinyl-CoA synthetase (ADP-forming), EC 6.2.1.5
   ATP + CoA + Succinate ⇌ ADP + Phosphate + Succinyl-CoA  (cytosol)
   Genes: (YP_006119013.1 and YP_006119014.1) or (YP_006122396.1 and YP_006122397.1)

3. Fumarate reductase, EC 1.3.99.1
   2-Demethylmenaquinol 8 + Fumarate → 2-Demethylmenaquinone 8 + Succinate  (cytosol)
   Genes: YP_006122566.1 and YP_006122567.1 and YP_006122568.1 and YP_006122569.1

4. Fumarase, EC 4.2.1.2
   Fumarate + H2O ⇌ L-Malate  (cytosol)
   Genes: YP_006119972.1 or YP_006119973.1 or YP_006122477.1

5. Malate dehydrogenase, EC 1.1.1.37
   L-Malate + NAD+ ⇌ H+ + NADH + Oxaloacetate  (cytosol)
   Genes: YP_006119079.1 or YP_006121547.1

6. Citrate synthase, EC 2.3.3.3
   Acetyl-CoA + H2O + Oxaloacetate → Citrate + CoA + H+  (cytosol)
   Genes: YP_006119006.1

7. Aconitase, EC 4.2.1.3
   Citrate ⇌ Isocitrate  (cytosol)
   Genes: YP_006118489.1 or YP_006119049.1 or YP_006119674.1

8. Aconitase (half-reaction B, Isocitrate hydro-lyase), EC 4.2.1.3
   Cis-Aconitate + H2O ⇌ Isocitrate  (cytosol)
   Genes: YP_006118489.1 or YP_006119049.1 or YP_006119674.1

9. Isocitrate dehydrogenase (NADP), EC 1.1.1.42
   Isocitrate + NADP+ ⇌ 2-Oxoglutarate + CO2 + NADPH  (cytosol)
   Genes: YP_006119459.1

10. 2-Oxogluterate dehydrogenase, EC 2.3.1.61
   2-Oxoglutarate + CoA + NAD+ → CO2 + NADH + Succinyl-CoA  (cytosol)
   Genes: (YP_006118487.1 and YP_006119011.1 and YP_006119012.1) or (YP_006118487.1 and YP_006122393.1 and YP_006122394.1) or (YP_006118657.1 and YP_006122393.1 and YP_006122394.1)

11. Aconitase (half-reaction A, Citrate hydro-lyase), EC 4.2.1.3
   Citrate ⇌ Cis-Aconitate + H2O  (cytosol)
   Genes: YP_006118489.1 or YP_006119049.1 or YP_006119674.1

12. Citrate lyase, EC 4.1.3.6
   Citrate → Acetate + Oxaloacetate  (cytosol)
   Genes: (YP_006118924.1 and YP_006118925.1 and YP_006118926.1) or (YP_006118923.1 and YP_006118924.1 and YP_006118925.1 and YP_006118926.1)

13. Malate dehydrogenase (ubiquinone 8 as acceptor)
   L-Malate + Ubiquinone-8 → Oxaloacetate + Ubiquinol-8  (cytosol)
   Genes: YP_006120593.1

14. Malate dehydrogenase (menaquinone 8 as acceptor)
   L-Malate + Menaquinone 8 → Menaquinol 8 + Oxaloacetate  (cytosol)
   Genes: YP_006120593.1

15. Fumarate reductase
   Fumarate + Menaquinol 8 → Menaquinone 8 + Succinate  (cytosol)
   Genes: YP_006122566.1 and YP_006122567.1 and YP_006122568.1 and YP_006122569.1

16. Succinate dehydrogenase, EC 1.3.5.1
   FADH2 + Fumarate → FAD + Succinate  (cytosol)
   Genes: YP_006122618.1 or (YP_006119007.1 and YP_006119008.1 and YP_006119009.1 and YP_006119010.1)

Genes: YP_006118489.1, YP_006119049.1, YP_006119674.1, YP_006122394.1, YP_006118487.1, YP_006119011.1, YP_006119012.1, YP_006122393.1, YP_006118657.1, YP_006118924.1, YP_006118925.1, YP_006118926.1, YP_006118923.1, YP_006119006.1, YP_006122566.1, YP_006122567.1, YP_006122568.1, YP_006122569.1, YP_006119972.1, YP_006119973.1, YP_006122477.1, YP_006119459.1, YP_006119079.1, YP_006121547.1, YP_006120593.1, YP_006122618.1, YP_006119007.1, YP_006119008.1, YP_006119009.1, YP_006119010.1, YP_006119013.1, YP_006119014.1, YP_006122396.1, YP_006122397.1

Subsystem: Citric Acid Cycle